One subsystem of AGORA 1.03 Yersinia bercovieri ATCC 43970, a genome-scale metabolic model of Yersinia bercovieri ATCC 43970: 30 reactions and 19 genes.

reaction | equation | compartment | EC | gene rule | PMID
3-deoxy-D-manno-octulosonic-acid 8-phosphate synthease, reversible | D-Arabinose 5-phosphate + H2O + Phosphoenolpyruvate <=> 3-Deoxy-D-manno-octulosonate 8-phosphate + phosphate | cytosol | - | g.1013.peg.2591 | -
3-deoxy-manno-octulosonate-8-phosphatase | H2O + 3-Deoxy-D-manno-octulosonate 8-phosphate => 3-Deoxy-D-manno-2-octulosonate + phosphate | cytosol | 3.1.3.45 | g.1013.peg.1243 | -
3-deoxy-manno-octulosonate cytidylyltransferase | CTP + 3-Deoxy-D-manno-2-octulosonate => CMP-3-deoxy-D-manno-octulosonate + Diphosphate | cytosol | 2.7.7.38 | g.1013.peg.74 or g.1013.peg.1224 | -
3-deoxy-D-manno-octulosonic acid transferase | CMP-3-deoxy-D-manno-octulosonate + KDO-lipid IV(A) <=> CMP + H+ + KDO(2)-lipid IV(A) | cytosol | - | g.1013.peg.475 | -
Endotoxin Synthesis (lauroyl transferase) | Dodecanoyl-ACP (n-C12:0ACP) + KDO(2)-lipid IV(A) => acyl carrier protein + KDO(2)-lipid IV(A) with laurate | cytosol | 2.3.1.241 | g.1013.peg.3268 or g.1013.peg.841 or g.1013.peg.306 | -
Endotoxin Synthesis (myristoyl transferase) | KDO(2)-lipid IV(A) with laurate + Myristoyl-ACP (n-C14:0ACP) => acyl carrier protein + KDO(2)-lipid (A) | cytosol | 2.3.1.243 | unknown gene | -
heptosyltransferase I (LPS core synthesis) | ADP-L-glycero-D-manno-heptose + KDO(2)-lipid (A) => ADP + H+ + heptosyl-kdo2-lipidA | cytosol | 2.4 | g.1013.peg.591 | -
heptosyltransferase II (LPS core synthesis) | ADP-L-glycero-D-manno-heptose + heptosyl-kdo2-lipidA => ADP + H+ + heptosyl-heptosyl-kdo2-lipidA | cytosol | 2 | g.1013.peg.780 | -
LPS heptose kinase I (LPS core synthesis) | ATP + heptosyl-heptosyl-kdo2-lipidA => ADP + H+ + phospho-heptosyl-heptosyl-kdo2-lipidA | cytosol | - | unknown gene | -
heptosyltransferase III (LPS core synthesis) | ADP-L-glycero-D-manno-heptose + phospho-heptosyl-heptosyl-kdo2-lipidA => ADP + H+ + heptosyl-phospho-heptosyl-heptosyl-kdo2-lipidA | cytosol | - | g.1013.peg.498 | -
LPS heptose kinase II (LPS core synthesis) | ATP + heptosyl-phospho-heptosyl-heptosyl-kdo2-lipidA => ADP + H+ + phospho-heptosyl-phospho-heptosyl-heptosyl-kdo2-lipidA | cytosol | - | unknown gene | -
3-deoxy-D-manno-octulosonic acid transferase III (LPS core biosynthesis) | CMP-3-deoxy-D-manno-octulosonate + phospho-heptosyl-phospho-heptosyl-heptosyl-kdo2-lipidA => CMP + H+ + kdo-phospho-heptosyl-phospho-heptosyl-heptosyl-kdo2-lipidA | cytosol | - | unknown gene | -
rhamnosyltransferase I (LPS core biosynthesis) | dTDP-L-rhamnose + kdo-phospho-heptosyl-phospho-heptosyl-heptosyl-kdo2-lipidA => dTDP + H+ + inner core oligosaccharide lipid A (E coli) | cytosol | - | unknown gene | -
glucosyltransferase I (LPS core synthesis) | inner core oligosaccharide lipid A (E coli) + UDPglucose => glucosyl-inner core oligosaccharide lipid A + H+ + UDP | cytosol | - | unknown gene | -
galactosyltransferase I (LPS core synthesis) | glucosyl-inner core oligosaccharide lipid A + UDPglucose => galactosyl-glucosyl-inner core oligosaccharide lipid A + H+ + UDP | cytosol | - | unknown gene | -
glucosyltransferase II (LPS core synthesis) | galactosyl-glucosyl-inner core oligosaccharide lipid A + UDPglucose => glucosyl-galactosyl-glucosyl-inner core oligosaccharide lipid A + H+ + UDP | cytosol | - | unknown gene | -
glucosyltransferase III (LPS core synthesis) | glucosyl-galactosyl-glucosyl-inner core oligosaccharide lipid A + UDPglucose => glucosyl-glucosyl-galactosyl-glucosyl-inner core oligosaccharide lipid A + H+ + UDP | cytosol | - | unknown gene | -
heptosyltransferase IV (LPS core synthesis) | ADP-L-glycero-D-manno-heptose + glucosyl-glucosyl-galactosyl-glucosyl-inner core oligosaccharide lipid A => ADP + core oligosaccharide lipid A + H+ | cytosol | 2.4.1.56 | unknown gene | -
3-deoxy-D-manno-octulosonic acid transferase | CMP-3-deoxy-D-manno-octulosonate + 2,3,23-Tetrakis(beta-hydroxymyristoyl)-D-glucosaminyl-1,6-beta-D-glucosamine 1,4-bisphosphate => CMP + H+ + KDO-lipid IV(A) | cytosol | 2.4.99.12 | g.1013.peg.475 | -
sedoheptulose 7-phosphate isomerase (reversible) | Sedoheptulose 7-phosphate <=> D-Glycero-D-manno-heptose 7-phosphate | cytosol | - | unknown gene | -
D-glycero-D-manno-heptose 7-phosphate kinase | ATP + D-Glycero-D-manno-heptose 7-phosphate => ADP + D-Glycero-D-manno-heptose 1,7-bisphosphate + H+ | cytosol | - | unknown gene | -
D-glycero-D-manno-heptose 1,7-bisphosphate phosphatase | D-Glycero-D-manno-heptose 1,7-bisphosphate + H2O => D-Glycero-D-manno-heptose 1-phosphate + phosphate | cytosol | - | g.1013.peg.1914 | -
D-glycero-D-manno-hepose 1-phosphate adenyltransferase | ATP + D-Glycero-D-manno-heptose 1-phosphate + H+ => ADP-D-glycero-D-manno-heptose + Diphosphate | cytosol | 2.7.7.70 | unknown gene | -
ADP-D-glycero-D-manno-heptose epimerase | ADP-D-glycero-D-manno-heptose => ADP-L-glycero-D-manno-heptose | cytosol | 5.1.3.20 | g.1013.peg.919 or g.1013.peg.1498 | -
dTDP-4-dehydrorhamnose reductase, reversible | dTDP-4-dehydro-6-deoxy-L-mannose(2-) + H+ + NADPH <=> dTDP-L-rhamnose + NADP+ | cytosol | - | unknown gene | -
UDP-3-O-acetylglucosamine deacetylase | H2O + UDP-3-O-(3-hydroxytetradecanoyl)-N-acetylglucosamine => acetate + UDP-3-O-(3-hydroxytetradecanoyl)-D-glucosamine | cytosol | 3.5.1.108 | g.1013.peg.884 | -
UDP-3-O-(3-hydroxymyristoyl)glucosamine acyltransferase | (R)-3-Hydroxytetradecanoyl-[acyl-carrier protein] + UDP-3-O-(3-hydroxytetradecanoyl)-D-glucosamine => acyl carrier protein + H+ + UDP-2,3-bis(3-hydroxytetradecanoyl)glucosamine | cytosol | 2.3.1.191 | g.1013.peg.1783 | -
Lipid A disaccaride synthase | 2,3-Bis(3-hydroxytetradecanoyl)-beta-D-glucosaminyl 1-phosphate + UDP-2,3-bis(3-hydroxytetradecanoyl)glucosamine => H+ + Lipid A Disaccharide + UDP | cytosol | 2.4.1.182 | g.1013.peg.1077 | -
Tetraacyldisaccharide 4kinase | ATP + Lipid A Disaccharide => ADP + H+ + 2,3,23-Tetrakis(beta-hydroxymyristoyl)-D-glucosaminyl-1,6-beta-D-glucosamine 1,4-bisphosphate | cytosol | 2.7.1.130 | g.1013.peg.707 | -
UDP-sugar hydrolase | H2O + UDP-2,3-bis(3-hydroxytetradecanoyl)glucosamine => 2 H+ + 2,3-Bis(3-hydroxytetradecanoyl)-beta-D-glucosaminyl 1-phosphate + UMP | cytosol | 3.6.1.54 | g.1013.peg.184 | -

Subsystem: Lipopolysaccharide biosynthesis